Pathway: Nitrogen cycle - Micromonospora tulbaghiae
KEGG pathway mtua01310
Organism: Micromonospora tulbaghiae (Prokaryotes > Bacteria > Actinomycetota > Micromonospora)
Genes are placed on KEGG's reference pathway by orthology. The organism may not use every step.
Class: Pathway map

This map is essentially the same as map00910 Nitrogen metabolism, but an emphasis here is how chemical compounds are transformed as a biogeochemical cycle and how different microorganisms are involved in specific transformation processes represented by KEGG module M numbers. They include: nitrogen fixation of converting atmospheric nitrogen to ammonia by diazotrophs, such as Rhizobium and Klebsiella, nitrification or oxidation of ammonia to nitrite and nitrate by denitrifying bacteria, such as Nitrosospira, denitrification or reduction of nitrate ultimately to molecular nitrogen by denitrifying bacteria, such as Pseudomonas, dissimilatory nitrate reduction from nitrate to ammonia by many bacteria including Enterobacteria, and annamox or anaerobic ammonium oxidation for conversion of nitrite and ammonium ion directly to molecular nitrogen by certain Planctomycetota. In the nitrogen cycle, eukaryotes are involved only in the energy-consuming assimilatory nitrate reduction. More details of organism groups responsible for each transformation step can be viewed from Taxonomy mapping.

Dissimilatory nitrate reduction, nitrate => ammonia (module M00530, complete in this genome):
(1) Nitrate => Nitrite. Nitrite + Acceptor + H2O <=> Nitrate + Reduced acceptor (R00798, EC 1.7.99.-). Catalysed by assimilatory nitrate reductase electron transfer subunit: CSH63_30145; nitrate reductase / nitrite oxidoreductase, alpha subunit: CSH63_05855; nitrate reductase / nitrite oxidoreductase, beta subunit: narH (CSH63_05850); assimilatory nitrate reductase catalytic subunit: CSH63_30150; nitrate reductase gamma subunit: narI (CSH63_05840). Alternatively: Nitrate + Hydroquinone <=> Nitrite + Quinone + H2O (R09497, EC 1.7.5.1). Catalysed by nitrate reductase / nitrite oxidoreductase, alpha subunit: CSH63_05855; nitrate reductase / nitrite oxidoreductase, beta subunit: narH; nitrate reductase gamma subunit: narI.
(2) Nitrite => Ammonia. Ammonia + 3 NAD+ + 2 H2O <=> Nitrite + 3 NADH + 3 H+ (R00787, EC 1.7.1.15). Catalysed by nitrite reductase (NADH) large subunit: CSH63_30140; nitrite reductase (NADH) small subunit: nirD (CSH63_30135).

Denitrification, nitrate => nitrogen (module M00529, partly present):
(1) Nitrate => Nitrite. Reaction R00798 (CSH63_30145, CSH63_05855, narH, CSH63_30150, narI), as in step 1 of module M00530.
(2) Nitrite => Nitric oxide. Nitric oxide + H2O + Ferricytochrome c <=> Nitrite + Ferrocytochrome c + H+ (R00783, EC 1.7.2.1). Catalysed by nitrite reductase (NO-forming): CSH63_21920. Alternatively: Nitric oxide + H2O + Oxidized azurin <=> Nitrite + Reduced azurin + H+ (R00785, EC 1.7.2.1). Catalysed by nitrite reductase (NO-forming): CSH63_21920.
(3) Nitric oxide => Nitrous oxide. 2 Nitric oxide + 2 Ferrocytochrome c + 2 H+ <=> Nitrous oxide + 2 Ferricytochrome c + H2O (R00294, EC 1.7.2.5). Catalysed by nitric oxide reductase subunit B: CSH63_21950.
(4) Nitrous oxide => Nitrogen. Reaction R02804. No gene is listed for this step.

Modules complete in this genome:
  Dissimilatory nitrate reduction, nitrate => ammonia (M00530)
